1,3-propanediol biosynthesis (engineered) in an organism or community that the file does not name
Subsystem of Pelethosoma_merdigallinarum_corn_gapFilled_adapted (ParkinsonLab/Chicken_microbiome), a genome-scale metabolic model of an organism or community that the file does not name. It holds 4 reactions and 1 gene.
The model file names no subsystems; reactions are grouped by the subsystem or pathway that their identifiers have in BiGG, VMH, KEGG or MetaCyc, so a group may be only a fragment of its pathway.

1. D-fructose-1,6-bisphosphate D-glyceraldehyde-3-phosphate-lyase (glycerone-phosphate-forming), EC 4.1.2.13, 4.1.2.7
   D-fructose-1,6-bisphosphate <-> Glyceraldehyde3-phosphate + Glycerone-phosphate  (cytosol)
   Genes: k141_185_9260_8415

2. Sedoheptulose 1,7-bisphosphate D-glyceraldehyde-3-phosphate-lyase, EC 4.1.2.13, 4.1.2.7
   Sedoheptulose 1,7-bisphosphate <-> D-Erythrose4-phosphate + Glycerone-phosphate  (cytosol)
   Genes: k141_185_9260_8415

3. D-Fructose 1-phosphate D-glyceraldehyde-3-phosphate-lyase, EC 4.1.2.13, 4.1.2.7
   D-fructose-1-phosphate <-> Glycerone-phosphate + D-Glyceraldehyde  (cytosol)
   Genes: k141_185_9260_8415

4. beta-D-fructose-1,6-bisphosphate D-glyceraldehyde-3-phosphate-lyase (glycerone-phosphate-forming), EC 4.1.2.13, 4.1.2.7
   1,6-di-O-phosphonato-beta-D-fructofuranose <-> Glyceraldehyde3-phosphate + Glycerone-phosphate  (cytosol)
   Genes: k141_185_9260_8415